beta-Alanine metabolism in Prevotella sp. P4-51 & PA-67 & P5-64 & P5-108 & CAG:474 (metagenomic species pangenome msp_0136)
Subsystem of Gut microbiome atlas model msp_0136, a genome-scale metabolic model of Prevotella sp. P4-51 & PA-67 & P5-64 & P5-108 & CAG:474 (metagenomic species pangenome msp_0136). It holds 6 reactions.
The model file names no subsystems; reactions are grouped by the subsystem or pathway that their identifiers have in BiGG, VMH, KEGG or MetaCyc, so a group may be only a fragment of its pathway.

reaction | equation | compartment | EC | gene rule | PMID
rxn00346: L-Aspartate 1-carboxy-lyase | L-Aspartate + H+ -> CO2 + beta-Alanine | cytosol | 4.1.1.11, 4.1.1.15 | - | -
rxn00659: L-Lysine:beta-alanine ligase (AMP-forming) | ATP + L-Lysine + beta-Alanine -> PPi + AMP + beta-Alanyl-L-lysine | cytosol | 6.3.2.11 | - | -
rxn00661: L-Arginine:beta-alanine ligase (AMP-forming) | ATP + L-Arginine + beta-Alanine -> PPi + AMP + beta-Alanyl-L-arginine | cytosol | 6.3.2.11 | - | -
rxn01791: (R)-Pantoate:beta-alanine ligase (AMP-forming) | ATP + beta-Alanine + Pantoate -> PPi + AMP + PAN | cytosol | 6.3.2.1 | - | -
rxn02181: 3-Hydroxypropionyl-CoA hydro-lyase | 3-Hydroxypropanoyl-CoA <-> H2O + Acrylyl-CoA | cytosol | 4.2.1.17 | - | -
rxn00673: Propanoyl-CoA:(acceptor) 2,3-oxidoreductase | Acrylyl-CoA + FADH2 -> FAD + Propionyl-CoA | cytosol | 1.3.99.3 | - | -